AGORA2 Enterococcus faecium EnGen0308: Sphingolipid metabolism
Organism: Enterococcus faecium EnGen0308
4 reactions and 8 genes.

- N-Acetyl-D-galactosaminyl-1,4-beta-N-acetylneuraminyl-2,3-alpha-D- galactosyl-1,4-beta-D-glucosylceramide + H2O <-> N-acetylneuraminate + GA2 in the cytosol. N-Acetyl-D-galactosaminyl-(N-acetylneuraminyl)-D-galactosyl-D-glucosylceramide Hydrolase, encoded by UK5_RS06510 or WP_002327131.1 or UK5_RS05940 or UK5_RS12940 or WP_002327641.1 or WP_010731047.1 or UK5_RS11590.
- beta-D-Galactosyl-1,4-beta-D-glucosylceramide + N-acetylneuraminate <-> alpha-N-acetylneuraminosyl-(2->3)-beta-D-galactosyl-(1->4)-beta-D-glucosylceramide(1-) + H2O in the cytosol. (N-Acetylneuraminyl)-D-galactosyl-D-glucosylceramide hydrolase, encoded by WP_002327131.1 or UK5_RS05940 or UK5_RS06510 or UK5_RS11590 or WP_010731047.1 or WP_002327641.1 or UK5_RS12940.
- N-acetylneuraminosyl-D-galactosyl-N-acetyl-D-galactosaminyl-(N-acetylneuraminosyl)-D-galactosyl-D-glucosylceramide dianion + H2O -> N-acetylneuraminate + ganglioside GM1 in the cytosol. Sialidase, Cytosol (Neu2), encoded by WP_010731047.1 or WP_002327641.1 or UK5_RS11590 or UK5_RS12940 or UK5_RS05940 or WP_002327131.1 or UK5_RS06510.
- H+ + Palmitoyl-CoA (n-C16:0CoA) + L-serine -> (2S)-1-hydroxy-3-oxooctadecan-2-aminium + CO2 + CoA in the cytosol. Serine C-Palmitoyltransferase (EC 2.3.1.50), encoded by pflB [WP_002289265.1].

Genes: UK5_RS06510, WP_002327131.1, UK5_RS05940, UK5_RS12940, WP_002327641.1, WP_010731047.1, UK5_RS11590, pflB